# Degradation of aromatic compounds - Mycobacterium tuberculosis variant bovis BCG ATCC 35743
KEGG pathway mbx01220
Organism: Mycobacterium tuberculosis variant bovis BCG ATCC 35743 (Prokaryotes > Bacteria > Actinomycetota > Mycobacterium)
Genes are placed on KEGG's reference pathway by orthology. The organism may not use every step.
Only part of this genome's gene assignments is listed here.
Class: Pathway map

[Reactions]
- 2-Hydroxy-2,4-pentadienoate => 4-Hydroxy-2-oxopentanoate. 2-Hydroxy-2,4-pentadienoate + H2O <=> 4-Hydroxy-2-oxopentanoate (R02601, EC 4.2.1.80). Catalysed by 2-keto-4-pentenoate hydratase: BCGT_3402.
- 4-Hydroxy-2-oxopentanoate => Pyruvate + Acetaldehyde. Acetaldehyde + Pyruvate <=> 4-Hydroxy-2-oxopentanoate (R00750, EC 4.1.3.39). Catalysed by 4-hydroxy 2-oxovalerate aldolase: BCGT_3334, BCGT_3400.
- Acetaldehyde => Acetyl-CoA. Acetaldehyde + CoA + NAD+ <=> Acetyl-CoA + NADH + H+ (R00228, EC 1.2.1.10). Catalysed by acetaldehyde dehydrogenase: BCGT_3401.
- trans-Cinnamate => cis-3-(3-Carboxyethenyl)-3,5-cyclohexadiene-1,2-diol. trans-Cinnamate + Oxygen + NADH + H+ <=> cis-3-(3-Carboxyethenyl)-3,5-cyclohexadiene-1,2-diol + NAD+ (R06783, EC 1.14.12.19). Catalysed by 3-phenylpropionate/trans-cinnamate dioxygenase ferredoxin reductase component: BCGT_1702.
- 2-Carboxy-2,5-dihydro-5-oxofuran-2-acetate => 2-Oxo-2,3-dihydrofuran-5-acetate. 2-Carboxy-2,5-dihydro-5-oxofuran-2-acetate <=> 2-Oxo-2,3-dihydrofuran-5-acetate + CO2 (R03470, EC 4.1.1.44). Catalysed by 4-carboxymuconolactone decarboxylase: BCGT_0571.
- 3,4-Dihydroxy-9,10-secoandrosta-1,3,5(10)-triene-9,17-dione => 3-Hydroxy-5,9,17-trioxo-4,5:9,10-disecoandrosta-1(10),2-dien-4-oate. 3,4-Dihydroxy-9,10-secoandrosta-1,3,5(10)-triene-9,17-dione + Oxygen <=> 3-Hydroxy-5,9,17-trioxo-4,5:9,10-disecoandrosta-1(10),2-dien-4-oate (R04597, EC 1.13.11.25). Catalysed by 3,4-dihydroxy-9,10-secoandrosta-1,3,5(10)-triene-9,17-dione 4,5-dioxygenase: BCGT_3435.
- 3-Hydroxy-5,9,17-trioxo-4,5:9,10-disecoandrosta-1(10),2-dien-4-oate => 3-[(3aS,4S,7aS)-7a-Methyl-1,5-dioxo-octahydro-1H-inden-4-yl]propanoate. 3-Hydroxy-5,9,17-trioxo-4,5:9,10-disecoandrosta-1(10),2-dien-4-oate + H2O <=> 3-[(3aS,4S,7aS)-7a-Methyl-1,5-dioxo-octahydro-1H-inden-4-yl]propanoate + (2Z,4Z)-2-Hydroxyhexa-2,4-dienoate (R09883, EC 3.7.1.17). Catalysed by 4,5:9,10-diseco-3-hydroxy-5,9,17-trioxoandrosta-1(10),2-diene-4-oate hydrolase: BCGT_3436.
- Phenylpropanoate => cis-3-(Carboxy-ethyl)-3,5-cyclo-hexadiene-1,2-diol. Phenylpropanoate + Oxygen + NADH + H+ <=> cis-3-(Carboxy-ethyl)-3,5-cyclo-hexadiene-1,2-diol + NAD+ (R06782, EC 1.14.12.19). Catalysed by 3-phenylpropionate/trans-cinnamate dioxygenase ferredoxin reductase component: BCGT_1702.
- 1-Hydroxymethylnaphthalene => 1-Naphthaldehyde. 1-Hydroxymethylnaphthalene + NAD+ <=> 1-Naphthaldehyde + NADH + H+ (R06917, EC 1.1.1.1). Catalysed by S-(hydroxymethyl)glutathione dehydrogenase / alcohol dehydrogenase: BCGT_0562; alcohol dehydrogenase, propanol-preferring: BCGT_1694.
- (2-Naphthyl)methanol => 2-Naphthaldehyde. (2-Naphthyl)methanol + NAD+ <=> 2-Naphthaldehyde + NADH + H+ (R06927, EC 1.1.1.1). Catalysed by S-(hydroxymethyl)glutathione dehydrogenase / alcohol dehydrogenase: BCGT_0562; alcohol dehydrogenase, propanol-preferring: BCGT_1694.
